al1.chip4-batch8.240401_constrained (YahyaFarooqi/AntiGEM), a genome-scale metabolic model of Bacillus subtilis subsp. subtilis str. 168: subsystems with one or two reactions
The model file names no subsystems; reactions are grouped by the subsystem or pathway that their identifiers have in BiGG, VMH, KEGG or MetaCyc, so a group may be only a fragment of its pathway.

Ubiquinone and other terpenoid-quinone biosynthesis
- 2-Oxoglutarate + H+ + Isochorismate => 2-Succinyl-6-hydroxy-2,4-cyclohexadiene-1-carboxylate + CO2 + Pyruvate in the cytosol. 2 succinyl 6 hydroxy 2 4 cyclohexadiene 1 carboxylate synthase (EC 4.1.1.71, 4.2.99.20, 2.5.1.64, 2.2.1.9, 4.1.3.-), encoded by menD [BSU30820].

Methane metabolism
- Formate + NAD+ => CO2 + NADH in the cytosol. Formate dehydrogenase (EC 1.2.1.2), encoded by (fdhD [BSU36710] and yjgC [BSU12160]) or (fdhD [BSU36710] and yrhE [BSU27220]) or (fdhD [BSU36710] and yoaE [BSU18570]).

Fructose and mannose metabolism
- D-Fructose 1-phosphate => Dihydroxyacetone phosphate + D-Glyceraldehyde in the cytosol. D Fructose 1 phosphate D glyceraldehyde 3 phosphate lyase (EC 4.1.2.13), encoded by fbaA [BSU37120] or iolJ [BSU39670]. Closed in the default model.

Pyruvate metabolism
- Acetyl-CoA + Phosphate => Acetyl phosphate + CoA in the cytosol. Phosphotransacetylase (EC 2.3.1.8), encoded by pta [BSU37660].
- Acetyl phosphate + ADP => Acetate + ATP in the cytosol. Acetate kinase (EC 2.7.2.15, 2.7.2.1), encoded by ackA [BSU29470].

Carbohydrate Metabolism
- (S)-2-Acetolactate + H+ => R Acetoin + CO2 in the cytosol. Acetolactate decarboxylase (EC 4.1.1.5), encoded by alsD [BSU36000].

Sulfur metabolism
- Adenosine 5'-phosphosulfate + Reduced thioredoxin => AMP + 2 H+ + Sulfite + Oxidized thioredoxin in the cytosol. Adenosine 5'-phosphosulfate reductase; (EC 1.8.4.10), encoded by cysH [BSU15570].

Alternate Carbon, Butanediol Metabolism
- R Acetoin + CoA + NAD+ => Acetaldehyde + Acetyl-CoA + H+ + NADH in the cytosol. Acetoin dehydrogenase, encoded by (acuA [BSU29690] and acuB [BSU29700] and acuC [BSU29710]) or (acoA [BSU08060] and acoB [BSU08070] and acoC [BSU08080] and acoL [BSU08090]).

Nitrogen metabolism
- Allantoin + H2O => Allantoate + H+ in the cytosol. Allantoinase (EC 3.5.2.5), encoded by pucH [BSU32410]. Closed in the default model.
- H2O + 2 H+ + (-)-Ureidoglycolate => CO2 + Glyoxylate + 2 Ammonium in the cytosol. Ureidoglycolate hydrolase (EC 3.5.3.19, 3.5.1.116), no gene assigned. Closed in the default model.

Coenzymes and prosthetic groups
- 1,4-Dihydroxy-2-naphthoate + All-trans-Heptaprenyl diphosphate + NAD+ => 2 Demethylmenaquinone 7 + CO2 + NADH + Diphosphate in the cytosol. 1 4 dihydroxy 2 naphthoate octaprenyltransferase, encoded by menA [BSU38490].
- 2 Demethylmenaquinone 7 + S-Adenosyl-L-methionine + NADPH => S-Adenosyl-L-homocysteine + Menaquinol 7 + NADP+ in the cytosol. S adenosylmethione2 demthylmenaquinone methyltransferase  menaquinone 7, encoded by menG [BSU22750].

Purine metabolism (De novo)
- 5-amino-1-(5-phospho-D-ribosyl)imidazole + ATP + CO2 + H2O => 5-amino-1-(5-phospho-D-ribosyl)imidazole-4-carboxylate + ADP + 2 H+ + Phosphate in the cytosol. Phosphoribosylaminoimidazole carboxylase  ATP dependent, encoded by purE [BSU06420] and purK [BSU06430].

Biomass and maintenance functions
- ATP + H2O => ADP + H+ + Phosphate in the cytosol. ATP maintenance requirement (EC 3.6.1.5, 3.6.3.34, 3.6.3.20, 3.6.3.53, 3.6.3.8, 3.6.3.32, 3.6.4.12, 3.6.3.48, 3.6.3.40, 3.6.3.9, 3.6.3.23, 3.6.3.22, 3.6.3.54, 3.6.3.1, 3.6.1.8, 3.6.3.29, 3.6.3.17, 3.6.3.50, 3.6.3.39, 3.6.3.19, 3.6.3.4, 3.6.3.35, 3.6.3.16, 3.6.4.4, 3.6.3.37, 3.6.4.8, 3.6.3.31, 3.6.3.6, 3.6.4.5, 3.6.3.52, 3.6.3.2, 3.6.3.14, 3.6.3.51, 3.6.3.25, 3.6.3.38, 3.6.3.33, 3.6.3.43, 3.6.4.10, 3.6.4.13, 3.6.3.3, 3.6.3.10, 3.6.3.24, 3.6.3.44, 3.6.3.15, 3.6.3.5, 3.6.1.3, 3.6.1.15, 3.6.4.2, 3.6.4.3, 3.6.3.42, 3.6.3.11, 3.6.3.28, 3.6.3.30, 3.6.4.1, 3.6.4.11, 3.6.3.47, 3.6.4.6, 3.6.3.36, 3.6.3.21, 3.6.3.12, 3.6.3.18, 3.6.3.26, 3.6.3.27, 3.6.3.7, 3.6.4.9, 3.6.4.7, 3.6.3.46, 3.6.3.41, 3.6.3.49), no gene assigned.
- 0.000367 10-Formyltetrahydrofolate + 0.266902 L-Alanine + 0.00467 AMP + 0.193021 L-Arginine + 0.147987 L-Asparagine + 0.148014 L-Aspartate + 105.053 ATP + 0.003205 Calcium + 5e-06 Cardiolipin B subtilis + 0.000251 CDP + 0.001042 CMP + 0.038902 CTP + 0.05699 L-Cysteine + 0.00011 Diglucosyl 1 2 diacylglycerol + 0.022982 DATP + 0.01738 DCTP + 0.017398 DGTP + 0.022899 DTTP + 0.00345 Iron (Fe3+) + 0.00018 GDP + 0.260335 L-Glutamine + 0.260378 L-Glutamate + 0.408288 Glycine + 0.000503 GMP + 0.003624 Glycerol teichoic acid n45 unlinked unsubstituted + 0.002347 Glycerol teichoic acid n45 unlinked D ala substituted + 0.001819 Glycerol teichoic acid n45 unlinked glucose substituted + 0.062667 GTP + 105 H2O + 0.081739 L-Histidine + 0.269905 L-Isoleucine + 0.706312 Potassium + 0.346445 L-Leucine + 7e-06 Lipoteichoic acid n24 linked glucose substituted + 6e-06 Lipoteichoic acid n24 linked N acetyl D glucosamine + 1.8e-05 Lipoteichoic acid n24 linked D alanine substituted + 1.5e-05 Lipoteichoic acid n24 linked unsubstituted + 0.323093 L-Lysine + 2.2e-05 Lysylphophatidylglycerol + 8.6e-05 Monoglucosyl 1 2 diacylglycerol + 0.113326 L-Methionine + 0.101714 Magnesium + 0.000266 Menaquinol 7 + 0.016164 NAD+ + 0.000934 NADP+ + 0.000216 NADPH + 0.101817 Peptidoglycan subunit of Bacillus subtilis + 0.000176 Phosphatidylglycerol B subtils + 0.175939 L-Phenylalanine + 0.000918 Diphosphate + 0.160642 L-Proline + 0.00056 Phosphatidylethanolamine B subtilis + 0.216213 L-Serine + 6.6e-05 Triglucosyl 1 2 diacylglycerol + 0.003112 Minor teichoic acid acetylgalactosamine glucose phosphate n30 + 0.186317 L-Threonine + 0.054336 L-Tryptophan + 0.110824 L-Tyrosine + 0.041501 UTP + 0.306734 L-Valine => 104.997 ADP + 105 H+ + 104.986 Phosphate in the cytosol. B subtilis biomass  demand, no gene assigned.

Glycerolipid metabolism
- D-Glyceraldehyde + H+ + NADPH => Glycerol + NADP+ in the cytosol. Alcohol dehydrogenase  glycerol  NADP (EC 1.1.1.372, 1.1.1.72, 1.1.1.21, 1.1.1.2), encoded by akrN [BSU09530] or iolS [BSU39780]. Closed in the default model.

Oxidative Phosphorylation
- ADP [cytosol] + 4 H+ [extracellular space] + Phosphate [cytosol] => ATP [cytosol] + H2O [cytosol] + 3 H+ [cytosol]. ATP synthase (four protons for one ATP) (EC 3.6.3.14), encoded by atpI [BSU36880] and atpB [BSU36870] and atpE [BSU36860] and atpF [BSU36850] and atpH [BSU36840] and atpA [BSU36830] and atpG [BSU36820] and atpD [BSU36810] and atpC [BSU36800].
- H+ + NADPH + Oxidized thioredoxin => NADP+ + Reduced thioredoxin in the cytosol. Thioredoxin reductase (NADPH) (EC 1.8.1.9, 1.6.4.5), encoded by trxB [BSU34790] or trxBB [BSU32110] or ffoR [BSU03270].

Nucleotide Metabolism
- ATP + Ammonium + UTP => ADP + CTP + 2 H+ + Phosphate in the cytosol. CTP synthase  NH3 (EC 6.3.4.2), encoded by pyrG [BSU37150].
- Ammonium + Thymine => 5-Methylcytosine + H2O + H+ in the cytosol. 5-Methylcytosine aminohydrolase (EC 3.5.4.1), encoded by tadA [BSU00180].

ROS Detoxification
- 2 Hydrogen peroxide => 2 H2O + O2 in the cytosol. Catalase (EC 1.11.1.21, 1.11.1.6), encoded by katA [BSU08820] or katE [BSU39050] or katX [BSU38630].

Cholesterol metabolism
- Farnesyl diphosphate + Isopentenyl diphosphate => Geranylgeranyl diphosphate + Diphosphate in the cytosol. Farnesyltranstransferase (EC 2.5.1.29), no gene assigned.

Terpenoid backbone biosynthesis
- Geranylgeranyl diphosphate + Isopentenyl diphosphate => All trans Pentaprenyl diphosphate + Diphosphate in the cytosol. Geranylgeranyltranstransferase (EC 2.5.1.81), no gene assigned.
- Isopentenyl diphosphate + All trans Pentaprenyl diphosphate => All trans Hexaprenyl diphosphate + Diphosphate in the cytosol. Trans pentaprenyltranstransferase (EC 2.5.1.-), no gene assigned.

Folate biosynthesis
- Dihydroneopterin => 2 Amino 4 hydroxy 6 hydroxymethyl 7 8 dihydropteridine + Glycolaldehyde in the cytosol. Dihydroneopterin aldolase, encoded by folB [BSU00780].

Butanoate metabolism
- CO2 + H2O => H+ + Bicarbonate in the cytosol. HCO3 equilibration reaction (EC 4.2.1.1), no gene assigned.

Teichoic acid biosynthesis
- CTP + Glycerol 3-phosphate + H+ => CDPglycerol + Diphosphate in the cytosol. Glycerol-3-phosphate cytidylyltransferase (EC 2.7.7.39), encoded by tagD [BSU35740].
- All trans Hexaprenyl diphosphate + Isopentenyl diphosphate => All-trans-Heptaprenyl diphosphate + Diphosphate in the cytosol. Trans-hexaprenyltranstransferase (EC 2.5.1.-), encoded by hepS [BSU22760] and hepT [BSU22740].

Glycerophospholipid metabolism
- Dihydroxyacetone phosphate + H+ + NADH => Glycerol 3-phosphate + NAD+ in the cytosol. Glycerol 3 phosphate dehydrogenase  NAD (EC 1.1.1.8, 1.1.1.94), encoded by gpsA [BSU22830].

Glutamate metabolism
- ATP + L-Glutamate + Ammonium => ADP + L-Glutamine + H+ + Phosphate in the cytosol. Glutamine synthetase (EC 6.3.1.2), encoded by glnA [BSU17460].
- L-Glutamate + H2O + NAD+ => 2-Oxoglutarate + H+ + NADH + Ammonium in the cytosol. Glutamate dehydrogenase  NAD (EC 1.4.1.3, 1.4.1.2, 1.4.1.4), encoded by gudB [BSU22960] or rocG [BSU37790].

Anaplerotic Reactions
- L-Malate + NADP+ => CO2 + NADPH + Pyruvate in the cytosol. Malic enzyme (NADP) (EC 1.1.1.40), encoded by maeB [BSU29220].
- H2O + Diphosphate => H+ + 2 Phosphate in the cytosol. Inorganic diphosphatase (EC 3.6.1.1), encoded by ppaC [BSU40550].

Pyrimidine metabolism
- Cytosine + Alpha-D-Ribose 1-phosphate => Cytidine + Phosphate in the cytosol. Pyrimidine-nucleoside phosphorylase (cytosine) (EC 2.4.2.2), encoded by pdp [BSU39400].

Nucleotides
- ATP + H+ + Sulfate => Adenosine 5'-phosphosulfate + Diphosphate in the cytosol. Sulfate adenylyltransferase (EC 2.7.7.4), encoded by sat [BSU15590].

Carbohydrates and related molecules
- FADH2 [cytosol] + 2 H+ [extracellular space] + Menaquinone 7 [cytosol] => FAD [cytosol] + 2 H+ [cytosol] + Menaquinol 7 [cytosol]. Succinate dehydrogenase, encoded by sdhC [BSU28450] and sdhA [BSU28440] and sdhB [BSU28430].

Phosphate and sulfur
- 4 H+ + 3 NADPH + Sulfite => 3 H2O + Hydrogen sulfide + 3 NADP+ in the cytosol. Sulfite reductase  NADPH2 (EC 1.8.1.2), encoded by cysI [BSU33430] or cysJ [BSU33440].

Aminosugars metabolism
- UDP-N-acetyl-D-glucosamine => UDP N acetyl D galactosamine in the cytosol. UDP N acetylglucosamine 4 epimerase (EC 5.1.3.7, 5.1.3.2), encoded by ytcB [BSU30870] or galE [BSU38860].

UREA CYCLE
- H2O + 2 H+ + Urea => CO2 + 2 Ammonium in the cytosol. Urease (EC 3.5.1.5), encoded by ureA [BSU36660] and ureB [BSU36650] and ureC [BSU36640]. Closed in the default model.

Glyoxylate and dicarboxylate metabolism
- Glyoxylate + H2O + NAD+ => 2 H+ + NADH + Oxalate in the cytosol. Glyoxylate oxidase, encoded by dhaS [BSU19310] or aldY [BSU38830] or aldX [BSU39860]. Closed in the default model.

Fatty acid activation
- ATP + CoA + Hexadecanoate (n-C16:0) => AMP + Palmitoyl-CoA (n-C16:0CoA) + Diphosphate in the cytosol. Fatty acid  CoA ligase  hexadecanoate (EC 6.2.1.3), encoded by lcfB [BSU10270] or yhfT [BSU10360] or ldeI [BSU18250] or lcfA [BSU28560].

Fatty acid elongation
- Acetyl-CoA + 20 H+ + 7 Malonyl CoA + 14 NADPH => 7 CO2 + 8 CoA + 6 H2O + Hexadecanoate (n-C16:0) + 14 NADP+ in the cytosol. B-ketoacyl synthetase (palmitate, n-C16:0) (EC 2.3.1.85, 2.3.1.41), encoded by (fabD [BSU15900] and fabF [BSU11340] and fabG [BSU15910] and fabI [BSU11720] and ycsD [BSU04030]) or (fabD [BSU15900] and fabF [BSU11340] and fabG [BSU15910] and fabHB [BSU10170] and fabL [BSU08650] and fabZ [BSU36370]).